Recon3D (draeger-lab/ModelPolisher): Transport, golgi apparatus
Organism: Homo sapiens
98 reactions and 13 genes.

1. Acgagbside Hs Intracellular Transport
   Alpha-GalNac-Globoside [cytosol] <-> Alpha-GalNac-Globoside [Golgi apparatus]
   Evidence: PMID 15907394
   Note: unknown mechanism for transport - however must get to other intracellular compartments (e.g. lysosome for degradation) NJ

2. Blood Group Intracellular Transport
   Type Iiia Glycolipid [Golgi apparatus] <-> Type Iiia Glycolipid [cytosol]
   Note: unknown mechanism, however these blood groups need to make it to the extracellular surface of cells NJ

3. Blood Group Intracellular Transport
   Type Iiiab [Golgi apparatus] <-> Type Iiiab [cytosol]
   Note: unknown mechanism, however these blood groups need to make it to the extracellular surface of cells NJ

4. N-Acetyl-Galactosamine Intracellular Transport
   N-Acetyl-D-Galactosamine [Golgi apparatus] <-> N-Acetyl-D-Galactosamine [cytosol]
   Note: unknown mechanism - may be vesicular NJ

5. Acgbgbside Hs Intracellular Transport
   Beta-GalNac-Globoside [cytosol] <-> Beta-GalNac-Globoside [Golgi apparatus]
   Evidence: PMID 15907394
   Note: unknown mechanism for transport - however must get to other intracellular compartments (e.g. lysosome for degradation) NJ

6. Acn13Acngalgbside Hs Intracellular Transport
   Sialyl-(1,3)-Sialyl-(2,6)-Galactosylgloboside [cytosol] <-> Sialyl-(1,3)-Sialyl-(2,6)-Galactosylgloboside [Golgi apparatus]
   Evidence: PMID 8206147
   Note: unknown mechanism for transport - intracellular transport occurs, most details are unknown - see for example Varki glycobiology text or numerous reviews (PMID: 8206147) NJ

7. Acn23Acngalgbside Intracellular Transport
   Salyl-(2,3)-Sialyl-(2,6)-Galactosylgloboside [cytosol] <-> Salyl-(2,3)-Sialyl-(2,6)-Galactosylgloboside [Golgi apparatus]
   Evidence: PMID 8206147
   Note: unknown mechanism for transport - intracellular transport occurs, most details are unknown - see for example Varki glycobiology text or numerous reviews (PMID: 8206147) NJ

8. Blood Group Intracellular Transport
   3',8'-LD1 [Golgi apparatus] <-> 3',8'-LD1 [cytosol]
   Note: unknown mechanism, however these blood groups need to make it to the extracellular surface of cells NJ

9. Acnacngalgbside Hs Intracellular Transport
   Disialyl-Galactosylgloboside [cytosol] <-> Disialyl-Galactosylgloboside [Golgi apparatus]
   Evidence: PMID 8206147
   Note: unknown mechanism for transport - intracellular transport occurs, most details are unknown - see for example Varki glycobiology text or numerous reviews (PMID: 8206147) NJ

10. Blood Group Intracellular Transport
   Vi3Neuac-Nlc6Cer [Golgi apparatus] <-> Vi3Neuac-Nlc6Cer [cytosol]
   Note: unknown mechanism, however these blood groups need to make it to the extracellular surface of cells NJ

11. Acetate Transport, Golgi Apparatus
   Acetate [cytosol] <-> Acetate [Golgi apparatus]
   Evidence: PMID 15755952

12. Ceramide Transport Protein
   N-Acylsphingosine [cytosol] <-> N-Acylsphingosine [Golgi apparatus]
   Genes: CERT1
   Evidence: PMID 12803919, 14685229, 15596449, 15907394
   Note: non-vesicular intracellular transport of ceramide

13. Ceramide Transport Protein
   D-Glucosyl-N-Acylsphingosine [cytosol] <-> D-Glucosyl-N-Acylsphingosine [Golgi apparatus]
   Genes: CERT1
   Evidence: PMID 12803919, 14685229, 15596449, 15907394
   Note: non-vesicular intracellular transport of glucocerebroside

14. Choline Phosphate Intracellular Transport
   Choline Phosphate [cytosol] <-> Choline Phosphate [Golgi apparatus]
   Note: unknown mechanism for transport - no strong evidence to indicate further lysosomal or golgi metabolism NJ

15. Choline Intracellular Transport
   Choline [Golgi apparatus] <-> Choline [cytosol]
   Note: unknown mechanism NJ

16. Transport of Cytidine-5'-Monophosphate-N-Acetyl-Beta-Neuraminate via CMP Antiport, Golgi Apparatus
   Cytidine 5'-Monophosphate [Golgi apparatus] + Cytidine-5'-Monophosphate-N-Acetyl-Beta-Neuraminate [cytosol] <-> Cytidine 5'-Monophosphate [cytosol] + Cytidine-5'-Monophosphate-N-Acetyl-Beta-Neuraminate [Golgi apparatus]
   Genes: SLC35A1
   Evidence: PMID 12759756, 9010752, 9644260

17. CO2 Golgi Transport
   Carbon Dioxide [cytosol] <-> Carbon Dioxide [Golgi apparatus]

18. Transport of Coenzyme A (Diffusion), Golgi Apparatus
   Coenzyme A [cytosol] <-> Coenzyme A [Golgi apparatus]

19. Digalsgalside Hs Intracellular Transport
   Digalactosylceramidesulfate [cytosol] <-> Digalactosylceramidesulfate [Golgi apparatus]
   Evidence: PMID 8206147
   Note: unknown mechanism for transport - intracellular transport occurs, most details are unknown - see for example Varki glycobiology text or numerous reviews (PMID: 8206147) NJ

20. Digalside Hs Intracellular Transport
   Digalactosylceramide [cytosol] <-> Digalactosylceramide [Golgi apparatus]
   Note: unknown mechanism for transport - however must get to other intracellular compartments (e.g. lysosome for degradation) NJ

21. Transport of F1Alpha  (from Golgi to Lysosome)
   F1Alpha [Golgi apparatus] <-> F1Alpha [lysosome]

22. Blood Group Intracellular Transport
   Iii3Fuc-Nlc6Cer [Golgi apparatus] <-> Iii3Fuc-Nlc6Cer [cytosol]
   Note: unknown mechanism, however these blood groups need to make it to the extracellular surface of cells NJ

23. Blood Group Intracellular Transport
   Lea Glycolipid [Golgi apparatus] <-> Lea Glycolipid [cytosol]
   Note: unknown mechanism, however these blood groups need to make it to the extracellular surface of cells NJ

24. Blood Group Intracellular Transport
   (Gal)2 (GalNac)1 (Glc)1 (GlcNac)1 (LFuc)2 (Cer)1 [Golgi apparatus] <-> (Gal)2 (GalNac)1 (Glc)1 (GlcNac)1 (LFuc)2 (Cer)1 [cytosol]
   Note: unknown mechanism, however these blood groups need to make it to the extracellular surface of cells NJ

25. Blood Group Intracellular Transport
   Iv3-A-Neuac,Iii3-A-Fuc-Nlc4Cer [Golgi apparatus] <-> Iv3-A-Neuac,Iii3-A-Fuc-Nlc4Cer [cytosol]
   Note: unknown mechanism, however these blood groups need to make it to the extracellular surface of cells NJ

26. Blood Group Intracellular Transport
   Iv3-A-Neu5Ac,Iii4-A-Fuc-Lc4Cer [Golgi apparatus] <-> Iv3-A-Neu5Ac,Iii4-A-Fuc-Lc4Cer [cytosol]
   Note: unknown mechanism, however these blood groups need to make it to the extracellular surface of cells NJ

27. Blood Group Intracellular Transport
   Ley Glycolipid [Golgi apparatus] <-> Ley Glycolipid [cytosol]
   Note: unknown mechanism, however these blood groups need to make it to the extracellular surface of cells NJ

28. Blood Group Intracellular Transport
   V3Fuc,Iii3Fuc-Nlc6Cer [Golgi apparatus] <-> V3Fuc,Iii3Fuc-Nlc6Cer [cytosol]
   Note: unknown mechanism, however these blood groups need to make it to the extracellular surface of cells NJ

29. Blood Group Intracellular Transport
   (Gal)4 (Glc)1 (GlcNac)3 (LFuc)3 (Cer)1 [Golgi apparatus] <-> (Gal)4 (Glc)1 (GlcNac)3 (LFuc)3 (Cer)1 [cytosol]
   Note: unknown mechanism, however these blood groups need to make it to the extracellular surface of cells NJ

30. Blood Group Intracellular Transport
   (Gal)3 (Glc)1 (GlcNac)2 (LFuc)3 (Cer)1 [Golgi apparatus] <-> (Gal)3 (Glc)1 (GlcNac)2 (LFuc)3 (Cer)1 [cytosol]
   Note: unknown mechanism, however these blood groups need to make it to the extracellular surface of cells NJ

31. Blood Group Intracellular Transport
   Leb Glycolipid [Golgi apparatus] <-> Leb Glycolipid [cytosol]
   Note: unknown mechanism, however these blood groups need to make it to the extracellular surface of cells NJ

32. Blood Group Intracellular Transport
   Lacto-N-Fucopentaosyl Iii Ceramide [Golgi apparatus] <-> Lacto-N-Fucopentaosyl Iii Ceramide [cytosol]
   Note: unknown mechanism, however these blood groups need to make it to the extracellular surface of cells NJ

33. Blood Group Intracellular Transport
   (Gal)3 (Glc)1 (GlcNac)1 (LFuc)2 (Cer)1 [Golgi apparatus] <-> (Gal)3 (Glc)1 (GlcNac)1 (LFuc)2 (Cer)1 [cytosol]
   Note: unknown mechanism, however these blood groups need to make it to the extracellular surface of cells NJ

34. Transport of Fucosyl Galactosylgloboside, Golgi Apparatus
   Fucosyl Galactosylgloboside [cytosol] <-> Fucosyl Galactosylgloboside [Golgi apparatus]
   Evidence: PMID 8206147
   Note: unknown mechanism for transport - intracellular transport occurs, most details are unknown - see for example Varki glycobiology text or numerous reviews (PMID: 8206147) NJ

35. Transport of Gal-GlcNac-Gal Globoside, Golgi Apparatus
   Gal-GlcNac-Gal Globoside [cytosol] <-> Gal-GlcNac-Gal Globoside [Golgi apparatus]
   Evidence: PMID 8206147
   Note: unknown mechanism for transport - intracellular transport occurs, most details are unknown - see for example Varki glycobiology text or numerous reviews (PMID: 8206147) NJ

36. Blood Group Intracellular Transport
   (Gal)3 (Glc)1 (GlcNac)1 (LFuc)1 (Cer)1 [Golgi apparatus] <-> (Gal)3 (Glc)1 (GlcNac)1 (LFuc)1 (Cer)1 [cytosol]
   Note: unknown mechanism, however these blood groups need to make it to the extracellular surface of cells NJ

37. Blood Group Intracellular Transport
   (Gal)4 (Glc)1 (GlcNac)2 (LFuc)1 (Cer)1 [Golgi apparatus] <-> (Gal)4 (Glc)1 (GlcNac)2 (LFuc)1 (Cer)1 [cytosol]
   Note: unknown mechanism, however these blood groups need to make it to the extracellular surface of cells NJ

38. Blood Group Intracellular Transport
   (Gal)6 (Glc)1 (GlcNac)3 (LFuc)2 (Cer)1 [Golgi apparatus] <-> (Gal)6 (Glc)1 (GlcNac)3 (LFuc)2 (Cer)1 [cytosol]
   Note: unknown mechanism, however these blood groups need to make it to the extracellular surface of cells NJ

39. Transport of Gal-Gal-Gal-Gal-Gal-Glc-Cer
   Gal-Gal-Gal-Gal-Gal-Glc-Cer [cytosol] <-> Gal-Gal-Gal-Gal-Gal-Glc-Cer [Golgi apparatus]
   Evidence: PMID 8206147
   Note: unknown mechanism for transport - intracellular transport occurs, most details are unknown - see for example Varki glycobiology text or numerous reviews (PMID: 8206147) NJ

40. Transport of Galactosyl Glucosyl Ceramide
   Galactosyl Glucosyl Ceramide [cytosol] <-> Galactosyl Glucosyl Ceramide [Golgi apparatus]
   Note: unknown mechanism for transport - however must get to other intracellular compartments (e.g. lysosome for degradation) NJ

41. Galactocerebroside Intracellular Transport
   D-Galactosyl-N-Acylsphingosine [cytosol] <-> D-Galactosyl-N-Acylsphingosine [Golgi apparatus]
   Note: unknown mechanism for transport - not known if it is energy dependent or not, recycling and IC transport is important to get it to other areas of the cell NJ

42. Transport of Gd1Beta
   Gd1Beta [cytosol] <-> Gd1Beta [Golgi apparatus]
   Evidence: PMID 8206147
   Note: unknown mechanism for transport - intracellular transport occurs, most details are unknown - see for example Varki glycobiology text or numerous reviews (PMID: 8206147) NJ

43. Transport of Gd1C
   Gd1C [cytosol] <-> Gd1C [Golgi apparatus]
   Evidence: PMID 8206147
   Note: unknown mechanism for transport - intracellular transport occurs, most details are unknown - see for example Varki glycobiology text or numerous reviews (PMID: 8206147) NJ

44. Transport of Guanosine-5'-Diphosphate
   Guanosine-5'-Diphosphate [cytosol] <-> Guanosine-5'-Diphosphate [Golgi apparatus]
   Note: unknown mechanism for transport - likely translocated, unknown transporter/mechanism though NJ

45. Glucose Transport, Golgi Apparatus
   D-Glucose [cytosol] <-> D-Glucose [Golgi apparatus]
   Genes: SLC2A1
   Evidence: PMID 15384581

46. Transport of Gp1C Alpha
   Gp1C Alpha [cytosol] <-> Gp1C Alpha [Golgi apparatus]
   Evidence: PMID 8206147
   Note: unknown mechanism for transport - intracellular transport occurs, most details are unknown - see for example Varki glycobiology text or numerous reviews (PMID: 8206147) NJ

47. Transport of Gp1C
   Gp1C [cytosol] <-> Gp1C [Golgi apparatus]
   Evidence: PMID 8206147
   Note: unknown mechanism for transport - intracellular transport occurs, most details are unknown - see for example Varki glycobiology text or numerous reviews (PMID: 8206147) NJ

48. Transport of Gq1Balpha
   Gq1Balpha [cytosol] <-> Gq1Balpha [Golgi apparatus]
   Evidence: PMID 8206147
   Note: unknown mechanism for transport - intracellular transport occurs, most details are unknown - see for example Varki glycobiology text or numerous reviews (PMID: 8206147) NJ

49. Transport of Gq1B
   Gq1B [cytosol] <-> Gq1B [Golgi apparatus]
   Evidence: PMID 8206147
   Note: unknown mechanism for transport - intracellular transport occurs, most details are unknown - see for example Varki glycobiology text or numerous reviews (PMID: 8206147) NJ

50. Transport of Gt1A
   Gt1A [cytosol] <-> Gt1A [Golgi apparatus]
   Evidence: PMID 8206147
   Note: unknown mechanism for transport - intracellular transport occurs, most details are unknown - see for example Varki glycobiology text or numerous reviews (PMID: 8206147) NJ

51. H2O Transport, Golgi Apparatus
   Water [cytosol] <-> Water [Golgi apparatus]

52. Proton Diffusion, Golgi Apparatus
   Proton [Golgi apparatus] <-> Proton [cytosol]

53. Potassium Transport via Proton Antiport
   Proton [Golgi apparatus] + Potassium [cytosol] <-> Proton [cytosol] + Potassium [Golgi apparatus]
   Genes: SLC9A7 or SLC9A8
   Evidence: PMID 11279194, 15522866

54. Sodium Proton Antiporter (H:Na Is 1:1)
   Sodium [cytosol] + Proton [Golgi apparatus] <-> Proton [cytosol] + Sodium [Golgi apparatus]
   Genes: SLC9A7 or SLC9A8
   Evidence: PMID 11279194, 15522866

55. Transport of 9-O-Acetylated Gd3, Golgi Apparatus
   9-O-Acetylated Gd3 [cytosol] <-> 9-O-Acetylated Gd3 [Golgi apparatus]
   Evidence: PMID 8206147
   Note: unknown mechanism for transport - intracellular transport occurs, most details are unknown - see for example Varki glycobiology text or numerous reviews (PMID: 8206147) NJ

56. Transport of 9-O-Acetylated Gt3, Golgi Apparatus
   9-O-Acetylated Gt3 [cytosol] <-> 9-O-Acetylated Gt3 [Golgi apparatus]
   Evidence: PMID 8206147
   Note: unknown mechanism for transport - intracellular transport occurs, most details are unknown - see for example Varki glycobiology text or numerous reviews (PMID: 8206147) NJ

57. Phosphatidate Scramblase
   Phosphatidate [cytosol] <-> Phosphatidate [Golgi apparatus]
   Evidence: PMID 10856717

58. 3'-Phosphoadenylyl Sufate Golgi Transport
   3'-Phosphoadenylyl Sulfate [cytosol] <-> 3'-Phosphoadenylyl Sulfate [Golgi apparatus]
   Genes: SLC35B2
   Evidence: PMID 12716889

59. Adenosine 3', 5'-Bisphosphate Golgi Transport
   Adenosine 3,5-Bismonophosphate [Golgi apparatus] -> Adenosine 3,5-Bismonophosphate [cytosol]

60. Phosphatidylcholine Scramblase
   Phosphatidylcholine [cytosol] <-> Phosphatidylcholine [Golgi apparatus]
   Evidence: PMID 10856717

61. Phosphate Transport, Golgi Apparatus
   Orthophosphate [Golgi apparatus] -> Orthophosphate [cytosol]

62. Ser/Thr Transport (from Golgi to Lysosome)
   Protein-Linked Serine Or Threonine Residue (O-Glycosylation Site) [Golgi apparatus] <-> Protein-Linked Serine Or Threonine Residue (O-Glycosylation Site) [lysosome]
   Evidence: PMID 10811962, 11161786

63. Transport of Sulfatide Galactocerebroside
   Sulfatide Galactocerebroside [cytosol] <-> Sulfatide Galactocerebroside [Golgi apparatus]
   Note: unknown mechanism for transport - however must get to other intracellular compartments (e.g. lysosome for degradation) NJ

64. Sphingomyelin Intracellular Transport
   Sphingomyelin [cytosol] <-> Sphingomyelin [Golgi apparatus]
   Evidence: PMID 15907394
   Note: unknown mechanism for transport - however must get to other intracellular compartments (e.g. lysosome for degradation) NJ

65. Xyl-L-Ser (Protein) Transport from Endoplasmic Reticulum to Golgi Apparatus
   Xyl-L-Ser (Protein) [endoplasmic reticulum] -> Xyl-L-Ser (Protein) [Golgi apparatus]
   Evidence: PMID 8496172
   Note: immunocytochemistry, subcellular fractionation, and electron microscopy have demonstrated that xylosylation begins in the ER and continues in the early Golgi [Kearns, J Biol Chem 1993] PMID: 8496172 NCD

66. Transport of gncore  1, Golgi Apparatus
   GlcNac-Alpha-1,4-Core 1 [Golgi apparatus] <-> GlcNac-Alpha-1,4-Core 1 [cytosol]

67. Transport of gncore  2, Golgi Apparatus
   GlcNac-Alpha-1,4-Core 2 [Golgi apparatus] <-> GlcNac-Alpha-1,4-Core 2 [cytosol]

68. Diacylglycerol Golgi Export
   Diglyceride [Golgi apparatus] -> Diglyceride [cytosol]

69. Phytoceramide Transport, Golgi Apparatus
   Phytoceramide [cytosol] -> Phytoceramide [Golgi apparatus]

70. Sphinganine Intracellular Transport
   Sphinganine [cytosol] <-> Sphinganine [Golgi apparatus]

71. Sphingosine Intracellular Transport
   Sphingosine [cytosol] <-> Sphingosine [Golgi apparatus]

72. Dihydroceramide Transport, Golgi Apparatus
   Dihydroceramide [cytosol] -> Dihydroceramide [Golgi apparatus]

73. Phytosphingosine Transport, from Golgi to Cytosol (Flippase?)
   Phytosphingosine [Golgi apparatus] -> Phytosphingosine [cytosol]

74. Fatty Acid Intracellular Transport
   R Total [cytosol] <-> R Total [Golgi apparatus]

75. Transport of Gd1A
   N-Acetylneuraminosyl-D-Galactosyl-N-Acetyl-D-Galactosaminyl-(N-Acetylneuraminosyl)-D-Galactosyl-D-Glucosylceramide Dianion [Golgi apparatus] -> N-Acetylneuraminosyl-D-Galactosyl-N-Acetyl-D-Galactosaminyl-(N-Acetylneuraminosyl)-D-Galactosyl-D-Glucosylceramide Dianion [cytosol]

76. ADP/ATP Transporter, Golgi
   Adenosine Triphosphate [cytosol] + Adenosine Diphosphate [Golgi apparatus] -> Adenosine Diphosphate [cytosol] + Adenosine Triphosphate [Golgi apparatus]

77. HMR 4955
   Disialyl-T Antigen [Golgi apparatus] -> Disialyl-T Antigen [cytosol]

78. HMR 7182
   (Gal)1 (GalNAc)1 (GlcNAc)1 (Ser/Thr)1 [Golgi apparatus] -> (Gal)1 (GalNAc)1 (GlcNAc)1 (Ser/Thr)1 [extracellular space]

79. HMR 7330
   (GlcNAc)7 (Man)3 (Asn)1 [Golgi apparatus] -> (GlcNAc)7 (Man)3 (Asn)1 [extracellular space]

80. HMR 7431
   Protein-Linked Serine Residue (Glycosaminoglycan Attachment Site) [cytosol] <-> Protein-Linked Serine Residue (Glycosaminoglycan Attachment Site) [Golgi apparatus]

81. HMR 7432
   Protein-Linked Serine Residue (Glycosaminoglycan Attachment Site) [Golgi apparatus] <-> Protein-Linked Serine Residue (Glycosaminoglycan Attachment Site) [lysosome]

82. HMR 7437
   Sialyl-Tn Antigen [Golgi apparatus] -> Sialyl-Tn Antigen [cytosol]

83. HMR 8084
   3,5-Cyclic Guanosine Monophosphate [cytosol] <-> 3,5-Cyclic Guanosine Monophosphate [Golgi apparatus]

84. HMR 8086
   3,5-Cyclic Adenosine Monophosphate [cytosol] <-> 3,5-Cyclic Adenosine Monophosphate [Golgi apparatus]

85. HMR 9665
   Adenosine Monophosphate [Golgi apparatus] <-> Adenosine Monophosphate [cytosol]

86. HMR 9667
   ((N-Acetyl-D-Glucosaminyl)5-(Alpha-D-Mannosyl)2-Beta-D-Mannosyl-Diacetylchitobiosyl)-L-Asparagine (Protein) [Golgi apparatus] <-> ((N-Acetyl-D-Glucosaminyl)5-(Alpha-D-Mannosyl)2-Beta-D-Mannosyl-Diacetylchitobiosyl)-L-Asparagine (Protein) [cytosol]

87. HMR 9669
   Core 5 [Golgi apparatus] <-> Core 5 [cytosol]

88. HMR 9670
   Core 7 [Golgi apparatus] <-> Core 7 [cytosol]

89. HMR 9671
   Core 8 [Golgi apparatus] <-> Core 8 [cytosol]

90. Cholesterol Efflux (ATP Depedent), Golgi Apparatus, EC 2.8.2.2
   Water [cytosol] + Adenosine Triphosphate [cytosol] + Cholesterol [Golgi apparatus] -> Proton [cytosol] + Adenosine Diphosphate [cytosol] + Orthophosphate [cytosol] + Cholesterol [cytosol]
   Genes: ABCA1
   Evidence: PMID 10655069, 12600718

91. HMR 1916
   Cholesterol [cytosol] <-> Cholesterol [Golgi apparatus]
   Genes: HDLBP or NPC1

92. Transport of Guanosine-5'-Diphosphate-L-Fucose via CMP Antiport, Golgi Apparatus
   Guanosine-5'-Diphosphate-L-Fucose [cytosol] + Guanosine-5'-Monophosphate [Golgi apparatus] <-> Guanosine-5'-Diphosphate-L-Fucose [Golgi apparatus] + Guanosine-5'-Monophosphate [cytosol]
   Genes: SLC35C1
   Evidence: PMID 11326279, 11326280

93. Transport of GMP, Golgi Apparatus
   Guanosine-5'-Monophosphate [cytosol] <-> Guanosine-5'-Monophosphate [Golgi apparatus]
   Evidence: PMID 7706277

94. UDP-Gal Golgi Transport via CMP Antiport
   Uridine-5'-Diphosphate-D-Galactose [cytosol] + Uridine-5'-Monophosphate [Golgi apparatus] <-> Uridine-5'-Diphosphate-D-Galactose [Golgi apparatus] + Uridine-5'-Monophosphate [cytosol]
   Genes: SLC35A2
   Evidence: PMID 11784306, 8889805, 9010752, 9399569, 9562625

95. UDPglca Golgi Transport via UMP Antiport
   Uridine-5'-Diphosphate-Glucuronate [Golgi apparatus] + Uridine-5'-Monophosphate [cytosol] <-> Uridine-5'-Diphosphate-Glucuronate [cytosol] + Uridine-5'-Monophosphate [Golgi apparatus]

96. UDP-Xyl Golgi Transport via CMP Antiport
   Uridine-5'-Monophosphate [Golgi apparatus] + Uridine-5'-Diphosphate-Alpha-D-Xylose [cytosol] <-> Uridine-5'-Monophosphate [cytosol] + Uridine-5'-Diphosphate-Alpha-D-Xylose [Golgi apparatus]
   Genes: SLC35B4
   Evidence: PMID 15911612, 1730575, 3093474

97. UDP-Galnac Golgi Transport via CMP Antiport
   Uridine-5'-Monophosphate [Golgi apparatus] + Uridine-5'-Diphosphate-N-Acetyl-D-Galactosamine [cytosol] <-> Uridine-5'-Diphosphate-N-Acetyl-D-Galactosamine [Golgi apparatus] + Uridine-5'-Monophosphate [cytosol]
   Genes: SLC35A2
   Evidence: PMID 11784306, 8889805, 9010752, 9399569, 9562625

98. UDP-GlcNac Golgi Transport via CMP Antiport
   Uridine-5'-Diphosphate-N-Acetyl-Alpha-D-Glucosamine [cytosol] + Uridine-5'-Monophosphate [Golgi apparatus] <-> Uridine-5'-Diphosphate-N-Acetyl-Alpha-D-Glucosamine [Golgi apparatus] + Uridine-5'-Monophosphate [cytosol]
   Genes: SLC35D2
   Evidence: PMID 15082721, 15607426